Ubiquinone and other terpenoid-quinone biosynthesis in Liquorilactobacillus mali KCTC 3596 = DSM 20444
Subsystem of Lactobacillus mali KCTC 3596 = DSM 20444 (Tjmoutinho/Lactobacillus), a genome-scale metabolic model of Liquorilactobacillus mali KCTC 3596 = DSM 20444. It holds 13 reactions and 13 genes.
The model file names no subsystems; reactions are grouped by the subsystem or pathway that their identifiers have in BiGG, VMH, KEGG or MetaCyc, so a group may be only a fragment of its pathway.

- 2-Oxoglutarate + L-Tyrosine ⇌ L-Glutamate + p-hydroxyphenylpyruvate in the cytosol. L-Tyrosine:2-oxoglutarate aminotransferase (EC 2.6.1.1, 2.6.1.5, 2.6.1.57), encoded by (1046596_._6_._peg_._1760 or 1046596_._6_._peg_._2007 or 1046596_._6_._peg_._2536 or 1046596_._6_._peg_._364 or 1046596_._6_._peg_._848) or 1046596_._6_._peg_._314 or 1046596_._6_._peg_._516.
- ATP + CoA + Succinylbenzoate ⇌ PPi + AMP + H+ + Succinylbenzoyl-CoA in the cytosol. O-Succinylbenzoate:CoA ligase (AMP-forming) (EC 6.2.1.26), encoded by 1046596_._6_._peg_._1388.
- H+ + Succinylbenzoyl-CoA → H2O + 1,4-Dihydroxy-2-naphthoyl-CoA in the cytosol. 4-(2-carboxyphenyl)-4-oxobutanoyl-CoA dehydratase (cyclizing) (EC 4.1.3.36), encoded by 1046596_._6_._peg_._1387.
- Chorismate ⇌ Isochorismate in the cytosol. Chorismate hydroxymutase (EC 5.4.4.2, 5.4.99.6), encoded by 1046596_._6_._peg_._1361 or 1046596_._6_._peg_._1361 or 1046596_._6_._peg_._1361.
- 2-Oxoglutarate + H+ + Isochorismate → CO2 + 2-Succinyl-5-enolpyruvyl-6-hydroxy-3-cyclohexene-1-carboxylate in the cytosol. 2-succinyl-5-enolpyruvyl-6-hydroxy-3-cyclohexene-1-carboxylate synthase (EC 2.2.1.9), encoded by 1046596_._6_._peg_._1362.
- 2-Succinyl-5-enolpyruvyl-6-hydroxy-3-cyclohexene-1-carboxylate → Pyruvate + SHCHC in the cytosol. 2-succinyl-6-hydroxy-2,4-cyclohexadiene-1-carboxylate synthase (EC 4.2.99.20), encoded by 1046596_._6_._peg_._1363.
- H2O + Succinylbenzoate ⇌ SHCHC in the cytosol. (1R,6R)-6-hydroxy-2-succinylcyclohexa-2,4-diene-1-carboxylate hydrolyase (2-succinylbenzoate-forming) (EC 4.2.1.113), encoded by 1046596_._6_._peg_._1364.
- S-Adenosyl-L-methionine + 2-Octaprenyl-6-methoxy-1,4-benzoquinone → S-Adenosyl-homocysteine + H+ + 2-Octaprenyl-3-methyl-6-methoxy-1,4-benzoquinone in the cytosol. rxn03397_c (EC 2.1.1.201), no gene assigned.
- NADPH + O2 + H+ + 2-Octaprenyl-3-methyl-6-methoxy-1,4-benzoquinone → H2O + NADP + 2-Octaprenyl-3-methyl-5-hydroxy-6-methoxy-1,4-benzoquinone in the cytosol. 2-Octaprenyl-3-methyl-6-methoxy-1,4-benzoquinone ,NADPH2:oxygen oxidoreductase (EC 1.14.13.-), no gene assigned.
- S-Adenosyl-L-methionine + 2-Octaprenyl-3-methyl-5-hydroxy-6-methoxy-1,4-benzoquinone → S-Adenosyl-homocysteine + H+ + Ubiquinone-8 in the cytosol. 3-demethylubiquinone-9 3-o-methyltransferase (EC 2.1.1.64), no gene assigned.
- S-Adenosyl-L-methionine + 2-Octaprenyl-6-hydroxyphenol → S-Adenosyl-homocysteine + H+ + 2-Octaprenyl-6-methoxyphenol in the cytosol. S-adenosyl-L-methionine:3-(all-trans-octaprenyl)benzene-1,2-diol 2-O-methyltransferase (EC 2.1.1.222), no gene assigned.
- 4-Hydroxybenzoate + Farnesylfarnesylgeraniol → PPi + H+ + 3-Octaprenyl-4-hydroxybenzoate in the cytosol. all-trans-octaprenyl-diphosphate:4-hydroxybenzoate 3-octaprenyltransferase (EC 2.5.1.-, 2.5.1.39), no gene assigned.
- H+ + 3-Octaprenyl-4-hydroxybenzoate → CO2 + 2-Octaprenylphenol in the cytosol. 3-octaprenyl-4-hydroxybenzoate carboxy-lyase (EC 4.1.1.-), no gene assigned.

Genes: 1046596_._6_._peg_._1363, 1046596_._6_._peg_._1760, 1046596_._6_._peg_._2007, 1046596_._6_._peg_._2536, 1046596_._6_._peg_._364, 1046596_._6_._peg_._848, 1046596_._6_._peg_._314, 1046596_._6_._peg_._516, 1046596_._6_._peg_._1362, 1046596_._6_._peg_._1387, 1046596_._6_._peg_._1388, 1046596_._6_._peg_._1361, 1046596_._6_._peg_._1364